Cardiolipin Biosynthesis CL(22:5(4Z,7Z,10Z,13Z,16Z)/18:2(9Z,12Z)/22:6(4Z,7Z,10Z,13Z,16Z,19Z)/22:5(4Z,7Z,10Z,13Z,16Z)) (SMP0072371, PW073387)

Organism: Mus musculus
Category: Metabolite Pathway / Metabolic
Propagated by homology from SMP0029952

Summary
Cardiolipin (CL) is an important component of the inner mitochondrial membrane where it constitutes about 20% of the total lipid composition. It is essential for the optimal function of numerous enzymes that are involved in mitochondrial energy metabolism (Wikipedia). Cardiolipin biosynthesis occurs mainly in the mitochondria, but there also exists an alternative synthesis route for CDP-diacylglycerol that takes place in the endoplasmic reticulum. This second route may supplement this pathway. All membrane-localized enzymes are coloured dark green in the image. First, dihydroxyacetone phosphate (or glycerone phosphate) from glycolysis is used by the cytosolic enzyme glycerol-3-phosphate dehydrogenase [NAD(+)] to synthesize sn-glycerol 3-phosphate. Second, the mitochondrial outer membrane enzyme glycerol-3-phosphate acyltransferase esterifies an acyl-group to the sn-1 position of sn-glycerol 3-phosphate to form 1-acyl-sn-glycerol 3-phosphate (lysophosphatidic acid or LPA). Third, the enzyme 1-acyl-sn-glycerol-3-phosphate acyltransferase converts LPA into phosphatidic acid (PA or 1,2-diacyl-sn-glycerol 3-phosphate) by esterifying an acyl-group to the sn-2 position of the glycerol backbone. PA is then transferred to the inner mitochondrial membrane to continue cardiolipin synthesis. Fourth, magnesium-dependent phosphatidate cytidylyltransferase catalyzes the conversion of PA into CDP-diacylglycerol. Fifth, CDP-diacylglycerol--glycerol-3-phosphate 3-phosphatidyltransferase synthesizes phosphatidylglycerophosphate (PGP). Sixth, phosphatidylglycerophosphatase and protein-tyrosine phosphatase dephosphorylates PGP to form phosphatidylglycerol (PG). Last, cardiolipin synthase catalyzes the synthesis of cardiolipin by transferring a phosphatidyl group from a second CDP-diacylglycerol to PG. It requires a divalent metal cation cofactor.

Reactions and transport
1. NADH + Dihydroxyacetone phosphate + Hydrogen Ion => NAD + Glycerol 3-phosphate; catalysed by Glycerol-3-phosphate dehydrogenase [NAD(+)], cytoplasmic (Gpd1)
2. Osbondoyl-CoA + Glycerol 3-phosphate => Coenzyme A + LPA(22:5(4Z,7Z,10Z,13Z,16Z)/0:0); catalysed by Glycerol-3-phosphate acyltransferase 1, mitochondrial (Gpam)
3. Linoleoyl-CoA + LPA(22:5(4Z,7Z,10Z,13Z,16Z)/0:0) => PA(22:5(4Z,7Z,10Z,13Z,16Z)/18:2(9Z,12Z)) + Coenzyme A; catalysed by 1-acyl-sn-glycerol-3-phosphate acyltransferase epsilon (Agpat5)
4. Transport: PA(22:5(4Z,7Z,10Z,13Z,16Z)/18:2(9Z,12Z)) [Mitochondrial Outer Membrane] => PA(22:5(4Z,7Z,10Z,13Z,16Z)/18:2(9Z,12Z)) [Mitochondrial Inner Membrane]
5. PA(22:5(4Z,7Z,10Z,13Z,16Z)/18:2(9Z,12Z)) + Cytidine triphosphate => CDP-DG(22:5(4Z,7Z,10Z,13Z,16Z)/18:2(9Z,12Z)) + Pyrophosphate; catalysed by Phosphatidate cytidylyltransferase 2 (Cds2); EC 2.7.7.41
6. CDP-DG(22:5(4Z,7Z,10Z,13Z,16Z)/18:2(9Z,12Z)) + Glycerol 3-phosphate => Cytidine monophosphate + PGP(22:5(4Z,7Z,10Z,13Z,16Z)/18:2(9Z,12Z)); catalysed by CDP-diacylglycerol--glycerol-3-phosphate 3-phosphatidyltransferase, mitochondrial (Pgs1); EC 2.7.8.5
7. Water + PGP(22:5(4Z,7Z,10Z,13Z,16Z)/18:2(9Z,12Z)) => PG(22:5(4Z,7Z,10Z,13Z,16Z)/18:2(9Z,12Z)) + Phosphate; catalysed by Phosphatidylglycerophosphatase and protein-tyrosine phosphatase 1 (Ptpmt1)
8. PG(22:5(4Z,7Z,10Z,13Z,16Z)/18:2(9Z,12Z)) + CDP-DG(22:6(4Z,7Z,10Z,13Z,16Z,19Z)/22:5(4Z,7Z,10Z,13Z,16Z)) => Cytidine monophosphate + CL(22:5(4Z,7Z,10Z,13Z,16Z)/18:2(9Z,12Z)/22:6(4Z,7Z,10Z,13Z,16Z,19Z)/22:5(4Z,7Z,10Z,13Z,16Z)); catalysed by Cardiolipin synthase (CMP-forming) (Crls1)

Linked pathways
Glycolysis via Dihydroxyacetone phosphate

Proteins
Glycerol-3-phosphate acyltransferase 1, mitochondrial (Gpam, Q61586); Phosphatidylglycerophosphatase and protein-tyrosine phosphatase 1 (Ptpmt1, Q66GT5); CDP-diacylglycerol--glycerol-3-phosphate 3-phosphatidyltransferase, mitochondrial (Pgs1, Q8BHF7); Phosphatidate cytidylyltransferase 2 (Cds2, Q99L43); 1-acyl-sn-glycerol-3-phosphate acyltransferase epsilon (Agpat5, Q9D1E8); Cardiolipin synthase (CMP-forming) (Crls1, Q80ZM8); Glycerol-3-phosphate dehydrogenase [NAD(+)], cytoplasmic (Gpd1, P13707)

Metabolites
CDP-DG(22:5(4Z,7Z,10Z,13Z,16Z)/18:2(9Z,12Z)); CDP-DG(22:6(4Z,7Z,10Z,13Z,16Z,19Z)/22:5(4Z,7Z,10Z,13Z,16Z)); CL(22:5(4Z,7Z,10Z,13Z,16Z)/18:2(9Z,12Z)/22:6(4Z,7Z,10Z,13Z,16Z,19Z)/22:5(4Z,7Z,10Z,13Z,16Z)); Coenzyme A; Cytidine monophosphate; Cytidine triphosphate; Dihydroxyacetone phosphate; Glycerol 3-phosphate; Hydrogen Ion; LPA(22:5(4Z,7Z,10Z,13Z,16Z)/0:0); Linoleoyl-CoA; NAD; NADH; Osbondoyl-CoA; PA(22:5(4Z,7Z,10Z,13Z,16Z)/18:2(9Z,12Z)); PG(22:5(4Z,7Z,10Z,13Z,16Z)/18:2(9Z,12Z)); PGP(22:5(4Z,7Z,10Z,13Z,16Z)/18:2(9Z,12Z)); Phosphate; Pyrophosphate; Water

References
PMID 22409430